Organism: Pseudomonas aeruginosa
Category: Metabolic
Propagated by homology from PW001072

## Steps
1. Dihydroxyacetone phosphate + Hydrogen Ion + NADPH => NADP + Glycerol 3-phosphate; enzyme: glycerol-3-phosphate dehydrogenase (aerobic); EC 1.1.1.94
2. Glycerol 3-phosphate + 9,10-Methylenetetradecanoyl-CoA => Coenzyme A + LPA(15:0cycw5/0:0); enzyme: Glycerol-3-phosphate acyltransferase (plsB)
3. LPA(15:0cycw5/0:0) + acyl-[acp] => a holo-[acyl-carrier protein] + PA(15:0cycw5/15:0cycw5); EC 2.3.1.51
4. Cytidine triphosphate + PA(15:0cycw5/15:0cycw5) + Hydrogen Ion => CDP-DG(15:0cycw5/15:0cycw5) + Pyrophosphate
5. L-Serine + CDP-DG(15:0cycw5/15:0cycw5) => Cytidine monophosphate + Hydrogen Ion + PS(15:0cycw5/15:0cycw5)
6. Hydrogen Ion + PS(15:0cycw5/15:0cycw5) => PE(15:0cycw5/15:0cycw5) + Carbon dioxide; enzyme: Phosphatidylserine decarboxylase proenzyme (psd)
7. LPA(15:0cycw5/0:0) + 9,10-Methylenetetradecanoyl-CoA => Coenzyme A + PA(15:0cycw5/15:0cycw5)
8. acyl-[acp] + Glycerol 3-phosphate => a holo-[acyl-carrier protein] + LPA(15:0cycw5/0:0); enzyme: Glycerol-3-phosphate acyltransferase (plsB); EC 2.3.1.15
9. CDP-DG(16:1(9Z)/16:0) + Glycerol 3-phosphate => Cytidine monophosphate + PGP(16:1(9Z)/16:0) + Hydrogen Ion
10. PGP(16:1(9Z)/16:0) + Water => PG(16:1(9Z)/16:0) + Phosphate; enzyme: phosphatidylglycerophosphatase; EC 3.1.3.27
11. PE(15:0cycw5/15:0cycw5) + PG(16:1(9Z)/16:0) => Ethanolamine + CL(15:0cycw5/15:0cycw5/16:1(9Z)/16:0)
12. PG(16:1(9Z)/16:0) + PG(15:0cycw5/15:0cycw5) => Glycerol + CL(15:0cycw5/15:0cycw5/16:1(9Z)/16:0); enzyme: cardiolipin synthase (clsA); EC 2.7.8.-

## Linked pathways
Glycolysis and Pyruvate Dehydrogenase (SMP0000807) via Dihydroxyacetone phosphate

## Proteins
Cardiolipin synthase A (clsA, B7V5T6); acyl-[acp]; Phosphatidylserine decarboxylase proenzyme (psd, A6VD70); Glycerol-3-phosphate acyltransferase (plsB, B7V2U0)

## Metabolites
9,10-Methylenetetradecanoyl-CoA; CDP-DG(15:0cycw5/15:0cycw5); CDP-DG(16:1(9Z)/16:0); CL(15:0cycw5/15:0cycw5/16:1(9Z)/16:0); Carbon dioxide; Coenzyme A; Cytidine monophosphate; Cytidine triphosphate; Dihydroxyacetone phosphate; Ethanolamine; Glycerol; Glycerol 3-phosphate; Hydrogen Ion; L-Serine; LPA(15:0cycw5/0:0); NADP; NADPH; PA(15:0cycw5/15:0cycw5); PE(15:0cycw5/15:0cycw5); PG(15:0cycw5/15:0cycw5); PG(16:1(9Z)/16:0); PGP(16:1(9Z)/16:0); PS(15:0cycw5/15:0cycw5); Phosphate; Pyrophosphate; Water; a holo-[acyl-carrier protein]

## Description
Phospholipids are membrane components in P. aeruginosa. All phospholipids contain sn-glycerol-3-phosphate esterified with fatty acids at the sn-1 and sn-2 positions. The reaction starts from a glycerone phosphate (dihydroxyacetone phosphate) produced in glycolysis. The glycerone phosphate is transformed into an sn-glycerol 3-phosphate (glycerol 3 phosphate) by NADPH-driven glycerol-3-phosphate dehydrogenase. sn-Glycerol 3-phosphate is transformed to a 1-acyl-sn-glycerol 3-phosphate (lysophosphatidic acid). This can be achieved by an sn-glycerol-3-phosphate acyltransferase that interacts either with a long-chain acyl-CoA or with an acyl-[acp]. The 1-acyl-sn-glycerol 3-phosphate is transformed into a 1,2-diacyl-sn-glycerol 3-phosphate (phosphatidic acid) through a 1-acylglycerol-3-phosphate O-acyltransferase. This compound is then converted into a CPD-diacylglycerol through a CTP phosphatidate cytididyltransferase. CPD-diacylglycerol can be transformed either into an L-1-phosphatidylserine or an L-1-phosphatidylglycerol-phosphate through a phosphatidylserine synthase or a phosphatidylglycerophosphate synthase, respectively. The L-1-phosphatidylserine transforms into L-1-phosphatidylethanolamine through a phosphatidylserine decarboxylase. On the other hand, L-1-phosphatidylglycerol-phosphate gets transformed into an L-1-phosphatidyl-glycerol through a phosphatidylglycerophosphatase. These 2 products combine to produce a cardiolipin and an ethanolamine. The L-1 phosphatidyl-glycerol can also interact with cardiolipin synthase resulting in a glycerol and a cardiolipin.

Pathway: Phospholipid Biosynthesis CL(15:0cycw5/15:0cycw5/16:1(9Z)/16:0) (SMP0121400, PW122708)